# beta-Alanine metabolism - Thermoanaerobacter sp. RKWS2
KEGG pathway thez00410
Organism: Thermoanaerobacter sp. RKWS2 (Prokaryotes > Bacteria > Clostridia > Thermoanaerobacter)
Genes are placed on KEGG's reference pathway by orthology. The organism may not use every step.
Only part of this genome's gene assignments is listed here.
Class: Metabolism > Metabolism of other amino acids

[Reactions]
* Propanoyl-CoA <=> Propenoyl-CoA. Electron-transferring flavoprotein + Propanoyl-CoA <=> Reduced electron-transferring flavoprotein + Propenoyl-CoA (R04432, EC 1.3.8.1). Catalysed by butyryl-CoA dehydrogenase: OEI98_000610.
